AGORA2 Vibrio parahaemolyticus RIMD 2210633: Purine catabolism
Organism: Vibrio parahaemolyticus RIMD 2210633
10 reactions and 12 genes.

1. Adenosine Deaminase, EC 3.5.4.4
   Adenosine + H2O + H+ → Inosine + Ammonium  (cytosol)
   Genes: g.421.peg.819 or g.421.peg.3048

2. Purine-Nucleoside Phosphorylase (Inosine), EC 2.4.2.1, 2.4.2.15
   Inosine + phosphate ⇌ Hypoxanthine + alpha-D-Ribose 1-phosphate  (cytosol)
   Genes: (g.421.peg.1083 or g.421.peg.3252) or g.421.peg.4100

3. Purine-Nucleoside Phosphorylase (Deoxyinosine), EC 2.4.2.1, 2.4.2.4
   Deoxyinosine + phosphate ⇌ 2-Deoxy-D-ribose 1-phosphate + Hypoxanthine  (cytosol)
   Genes: (g.421.peg.3252 or g.421.peg.1083) or g.421.peg.4100

4. Purine-Nucleoside Phosphorylase (Deoxyadenosine), EC 2.4.2.1
   2-deoxyadenosine + phosphate ⇌ 2-Deoxy-D-ribose 1-phosphate + Adenine  (cytosol)
   Genes: (g.421.peg.1083 or g.421.peg.3252) or g.421.peg.4100

5. Purine-Nucleoside Phosphorylase (Deoxyguanosine), EC 2.4.2.1, 2.4.2.4
   Deoxyguanosine + phosphate ⇌ 2-Deoxy-D-ribose 1-phosphate + Guanine  (cytosol)
   Genes: (g.421.peg.3252 or g.421.peg.1083) or g.421.peg.4100

6. Guanine Deaminase, EC 3.5.4.3
   Guanine + H2O + H+ → Ammonium + Xanthine  (cytosol)
   Genes: g.421.peg.3048 or g.421.peg.819

7. xanthine phosphoribosyltransferase, EC 2.4.2.22, 2.4.2.8
   5-Phospho-alpha-D-ribose 1-diphosphate + Xanthine → Diphosphate + Xanthosine 5-phosphate  (cytosol)
   Genes: g.421.peg.1605 or g.421.peg.4005

8. Purine-Nucleoside Phosphorylase (Guanosine), EC 2.4.2.1, 2.4.2.15
   Guanosine + phosphate ⇌ Guanine + alpha-D-Ribose 1-phosphate  (cytosol)
   Genes: (g.421.peg.3252 or g.421.peg.1083) or g.421.peg.4100

9. 5-Nucleotidase (IMP), EC 3.1.3.5, 3.1.3.99
   H2O + IMP → Inosine + phosphate  (cytosol)
   Genes: g.421.peg.2735 or g.421.peg.4650 or g.421.peg.934 or g.421.peg.3687

10. Ureidoglycine aminohydrolase, EC 3.5.3.26
   H2O + Ureidoglycine ⇌ Ammonium + (-)-Ureidoglycolate  (cytosol)
   Genes: g.421.peg.253

Genes: g.421.peg.819, g.421.peg.3048, g.421.peg.2735, g.421.peg.4650, g.421.peg.934, g.421.peg.3687, g.421.peg.1083, g.421.peg.3252, g.421.peg.4100, g.421.peg.253, g.421.peg.1605, g.421.peg.4005